MGYG000317366.gff (ParkinsonLab/ChickenGIT_modeling): guanosine deoxyribonucleotides de novo biosynthesis II
Organism: an organism or community that the file does not name
4 reactions and 1 gene.

1. Anaerobic Adenosine desoxribonucleotide-triphosphate reductase, EC 1.1.98.6
   H+ + ATP + Formate -> H2O + CO2 + dATP  (cytosol)
   Genes: MGYG000317366_1_176956_174839

2. Anaerobic Cytosine desoxribonucleotide-triphosphate reductase, EC 1.1.98.6
   H+ + Formate + CTP -> H2O + CO2 + dCTP  (cytosol)
   Genes: MGYG000317366_1_176956_174839

3. Anaerobic Guanine desoxribonucleotide-triphosphate reductase, EC 1.1.98.6
   H+ + Formate + GTP -> H2O + CO2 + dGTP  (cytosol)
   Genes: MGYG000317366_1_176956_174839

4. Anaerobic Uridine desoxribonucleotide-triphosphate reductase, EC 1.1.98.6
   H+ + Formate + UTP -> H2O + CO2 + dUTP  (cytosol)
   Genes: MGYG000317366_1_176956_174839